2-Acyl-sn-glycero-3-phosphoethanolamine (N-C16:0) metabolism (SMP0678924)

Organism: Bacteroides fragilis
Category: Metabolite Pathway / Metabolic
Propagated by homology from SMP0653518

Summary
The metabolism of 1-Acyl-sn-glycero-3-phosphoethanolamine compounds represents a tightly coordinated sequence of biosynthetic and degradative processes that connect lipid metabolism with central carbon pathways such as glycolysis. The pathway typically begins with the formation of glycerol 3-phosphate, generated through the NADPH-dependent reduction of dihydroxyacetone phosphate (DHAP) by glycerol-3-phosphate dehydrogenase, linking the lipid pathway to glycolytic intermediates. This glycerol 3-phosphate then serves as a foundational scaffold for phospholipid biosynthesis. In the first acylation step, glycerol-3-phosphate acyltransferase transfers an acyl group from a corresponding acyl-CoA (such as lauroyl-, myristoyl-, or palmitoyl-CoA) to the sn-1 position, producing a lysophosphatidic acid (LysoPA) species. A second acyl chain, typically unsaturated, is added at the sn-2 position by 1-acylglycerol-3-phosphate O-acyltransferase, forming a fully acylated phosphatidic acid (PA). This PA is then activated by CDP-diglyceride synthetase using cytidine triphosphate (CTP) to yield CDP-diacylglycerol (CDP-DG), a key intermediate in the biosynthesis of phospholipids. Through the action of phosphatidylserine synthase, L-serine is incorporated to form phosphatidylserine (PS), which is subsequently decarboxylated by phosphatidylserine decarboxylase to produce phosphatidylethanolamine (PE). This PE can then undergo N-acylation of its ethanolamine headgroup, catalyzed by phospholipase A1, which transfers an additional acyl group (often saturated) from an acyl-CoA to form 1-Acyl-sn-glycero-3-phosphoethanolamine (N-acyl-PE). At this point, the N-acyl-PE molecule may function as a membrane-associated signaling or structural lipid. However, it can also be routed back into central metabolism. Glycerophosphoryl diester phosphodiesterase hydrolyzes the compound to yield 1-acyl-sn-glycerol 3-phosphate, ethanolamine, and a proton. The liberated ethanolamine is further catabolized by ethanolamine ammonia-lyase, which converts it into acetaldehyde and ammonia. Acetaldehyde is then oxidized by acetaldehyde dehydrogenase in the presence of NAD⁺ and Coenzyme A to form acetyl-CoA, a core metabolic intermediate that feeds directly into the TCA cycle or glycolysis via the acetyl-CoA.